Reactions with no subsystem in Tenacibaculum dicentrarchi (part 1 of 2)
Subsystem of KBase model GCF_001483385.1, a genome-scale metabolic model of Tenacibaculum dicentrarchi. It holds 182 reactions and 159 genes.

- ATP + CoA + fa6 => PPi + AMP + fa6coa in the cytosol. FACOAL160(ISO) (EC 6.2.1.3), encoded by AUW17_RS07295.
- fa6coa + 1-isohexadecanoyl-sn-glycerol 3-phosphate => CoA + H+ + 1,2-diisohexadecanoyl-sn-glycerol 3-phosphate in the cytosol. isohexadecanoyl-1-acylglycerol-3-phosphate O-acyltransferase (EC 2.3.1.51), encoded by AUW17_RS00650 and AUW17_RS00710.
- CTP + 1,2-diisohexadecanoyl-sn-glycerol 3-phosphate <=> PPi + H+ + CDP-1,2-diisohexadecanoylglycerol in the cytosol. isohexadecanoyl-phosphatidate cytidylyltransferase (EC 2.7.7.41), encoded by AUW17_RS08970.
- L-Serine + CDP-1,2-diisohexadecanoylglycerol => CMP + 2 H+ + Diisohexadecanoylphosphatidylserine in the cytosol. isohexadecanoyl-CDPdiacylglycerol-serine O-phosphatidyltransferase (EC 2.7.8.8), encoded by AUW17_RS04955.
- 2 H+ + Diisohexadecanoylphosphatidylserine <=> CO2 + Diisohexadecanoylphosphatidylethanolamine in the cytosol. isohexadecanoyl-phosphatidylserine decarboxylase (EC 4.1.1.65), encoded by AUW17_RS02495.
- ATP + 1,2-Diisohexadecanoyl-sn-glycerol <=> ADP + 1,2-diisohexadecanoyl-sn-glycerol 3-phosphate in the cytosol. isohexadecanoyl-Diacylglycerol kinase (EC 2.7.1.107), encoded by AUW17_RS08030.
- CoA + 2 H+ + 14-methyl-pentadecanoyl-ACP <=> fa6coa + ACP in the cytosol. 14-methyl-pentadecanoyl-ACP:[acyl-carrier-protein] transferase (EC 2.3.1.0), encoded by AUW17_RS11120.
- CoA + Myristoyl-ACP <=> Myristoyl-CoA + ACP in the cytosol. [Acyl-carrier-protein] acetyltransferase, encoded by AUW17_RS11120.
- H+ + Myristoyl-CoA + 1-tetradecanoyl-sn-glycerol 3-phosphate => CoA + 1,2-ditetradecanoyl-sn-glycerol 3-phosphate in the cytosol. myristoyl-1-acylglycerol-3-phosphate O-acyltransferase (EC 2.3.1.51), encoded by AUW17_RS00650 and AUW17_RS00710.
- CoA + H+ + Octodecanoyl-ACP <=> strcoa + ACP in the cytosol. stearyl-ACP:[acyl-carrier-protein] transferase (EC 2.3.1.3), encoded by AUW17_RS11120.
- H+ + strcoa + 1-octadecanoyl-sn-glycerol 3-phosphate => CoA + 1,2-dioctadecanoyl-sn-glycerol 3-phosphate in the cytosol. stearoyl-1-acylglycerol-3-phosphate O-acyltransferase (EC 2.3.1.51), encoded by AUW17_RS00650 and AUW17_RS00710.
- CoA + 2 H+ + 13-methyl-tetra-decanoyl-ACP <=> fa3coa + ACP in the cytosol. 13-methyl-tetra-decanoyl-ACP:[acyl-carrier-protein] transferase (EC 2.3.1.0), encoded by AUW17_RS11120.
- fa3coa + 1-isopentadecanoyl-sn-glycerol 3-phosphate => CoA + H+ + 1,2-diisopentadecanoyl-sn-glycerol 3-phosphate in the cytosol. isopentadecanoyl-1-acylglycerol-3-phosphate O-acyltransferase (EC 2.3.1.51), encoded by AUW17_RS00650 and AUW17_RS00710.
- ATP + 1,2-Diisopentadecanoyl-sn-glycerol <=> ADP + 1,2-diisopentadecanoyl-sn-glycerol 3-phosphate in the cytosol. isopentadecanoyl-Diacylglycerol kinase (EC 2.7.1.107), encoded by AUW17_RS08030.
- CTP + 1,2-diisopentadecanoyl-sn-glycerol 3-phosphate <=> PPi + H+ + CDP-1,2-diisopentadecanoylglycerol in the cytosol. isopentadecanoyl-phosphatidate cytidylyltransferase (EC 2.7.7.41), encoded by AUW17_RS08970.
- L-Serine + CDP-1,2-diisopentadecanoylglycerol => CMP + 2 H+ + Diisopentadecanoylphosphatidylserine in the cytosol. isopentadecanoyl-CDPdiacylglycerol-serine O-phosphatidyltransferase (EC 2.7.8.8), encoded by AUW17_RS04955.
- 2 H+ + Diisopentadecanoylphosphatidylserine <=> CO2 + Diisopentadecanoylphosphatidylethanolamine in the cytosol. isopentadecanoyl-phosphatidylserine decarboxylase (EC 4.1.1.65), encoded by AUW17_RS02495.
- 2-Methylbutyryl-CoA + ACP <=> CoA + H+ + 2-methylbutyryl-ACP in the cytosol. 2-methylbutanoyl-CoA:[acyl-carrier-protein] transferase (EC 2.3.1.0), encoded by AUW17_RS11120.
- Malonyl-acyl-carrierprotein- + 2-methylbutyryl-ACP => CO2 + ACP + 4-methyl-3-oxo-hexanoyl-ACP in the cytosol. 4-methyl-3-oxo-hexanoyl-ACP:malonyl-[acyl-carrier-protein] C-acyltransferase (decarboxylating) (EC 2.3.1.0), encoded by AUW17_RS08790 and AUW17_RS10900 and AUW17_RS11290 and AUW17_RS01265 and AUW17_RS02455.
- Isobutyryl-CoA + ACP <=> CoA + H+ + isobutyryl-ACP in the cytosol. 2-methylpropionyl-CoA:[acyl-carrier-protein] transferase (EC 2.3.1.0), encoded by AUW17_RS11120.
- Malonyl-acyl-carrierprotein- + isobutyryl-ACP => CO2 + ACP + 4-methyl-3-oxo-pentanoyl-ACP in the cytosol. 2-methylpropionyl-ACP:malonyl-[acyl-carrier-protein] C-acyltransferase (decarboxylating) (EC 2.3.1.0), encoded by AUW17_RS08790 and AUW17_RS10900 and AUW17_RS11290 and AUW17_RS01265 and AUW17_RS02455.
- CoA + 2 H+ + 14-methyl-hexa-decanoyl-ACP <=> fa12coa + ACP in the cytosol. 14-methyl-hexa-decanoyl-ACP:[acyl-carrier-protein] transferase (EC 2.3.1.0), encoded by AUW17_RS11120.
- fa12coa + 1-anteisoheptadecanoyl-sn-glycerol 3-phosphate => CoA + H+ + 1,2-dianteisoheptadecanoyl-sn-glycerol 3-phosphate in the cytosol. anteisoheptadecanoyl-1-acylglycerol-3-phosphate O-acyltransferase (EC 2.3.1.51), encoded by AUW17_RS00650 and AUW17_RS00710.
- ATP + 1,2-Dianteisoheptadecanoyl-sn-glycerol <=> ADP + 1,2-dianteisoheptadecanoyl-sn-glycerol 3-phosphate in the cytosol. anteisoheptadecanoyl-Diacylglycerol kinase (EC 2.7.1.107), encoded by AUW17_RS08030.
- CTP + 1,2-dianteisoheptadecanoyl-sn-glycerol 3-phosphate <=> PPi + H+ + CDP-1,2-dianteisoheptadecanoylglycerol in the cytosol. anteisoheptadecanoyl-phosphatidate cytidylyltransferase (EC 2.7.7.41), encoded by AUW17_RS08970.
- L-Serine + CDP-1,2-dianteisoheptadecanoylglycerol => CMP + 2 H+ + Dianteisoheptadecanoylphosphatidylserine in the cytosol. anteisoheptadecanoyl-CDPdiacylglycerol-serine O-phosphatidyltransferase (EC 2.7.8.8), encoded by AUW17_RS04955.
- 2 H+ + Dianteisoheptadecanoylphosphatidylserine <=> CO2 + Dianteisoheptadecanoylphosphatidylethanolamine in the cytosol. anteisoheptadecanoyl-phosphatidylserine decarboxylase (EC 4.1.1.65), encoded by AUW17_RS02495.
- 35.5403 H2O + 40.1102 ATP + 0.00309647 NAD + 0.00309647 NADP + 0.00309647 CoA + 0.00309647 FAD + 0.00309647 Pyridoxal phosphate + 0.00309647 S-Adenosyl-L-methionine + 0.219088 L-Glutamate + 0.00309647 Heme + 0.00309647 Mn2+ + 0.50987 Glycine + 0.00309647 Zn2+ + 0.427934 L-Alanine + 0.135407 GTP + 0.285438 L-Lysine + 0.200831 L-Aspartate + 0.00309647 GSH + 0.00309647 Sulfate + 0.246697 L-Arginine + 0.0841036 CTP + 0.219088 L-Glutamine + 0.179456 L-Serine + 0.00309647 TPP + 0.00309647 Cu2+ + 0.127801 L-Methionine + 0.0908319 UTP + 0.00309647 Ca2+ + 0.0472019 L-Tryptophan + 0.154519 L-Phenylalanine + 0.120677 L-Tyrosine + 0.0761465 L-Cysteine + 0.00309647 Tetrahydrofolate + 0.00309647 Cl- + 0.375389 L-Leucine + 0.0219525 dATP + 0.00309647 Putrescine + 0.0792636 L-Histidine + 0.184355 L-Proline + 0.200831 L-Asparagine + 0.00309647 Co2+ + 0.352233 L-Valine + 0.211073 L-Threonine + 0.00309647 Calomide + 0.00309647 10-Formyltetrahydrofolate + 0.00309647 K+ + 0.00309647 Riboflavin + 0.010095 dGTP + 0.00309647 Mg + 0.00309647 Spermidine + 0.241799 L-Isoleucine + 0.00309647 5-Methyltetrahydrofolate + 0.010095 dCTP + 0.0219525 TTP + 0.00309647 Siroheme + 0.0250106 Bactoprenyl diphosphate + 0.00309647 Fe2+ + 0.00309647 fe3 + 0.00309647 ACP + 0.00309647 2-Demethylmenaquinone 8 + 0.0250106 core oligosaccharide lipid A + 0.00309647 Menaquinone 8 + 0.010648 phosphatidylethanolamine dioctadecanoyl + 0.010648 Phosphatidylglycerol dioctadecanoyl + 0.00309647 Ubiquinone-8 + 0.0250106 Peptidoglycan polymer (n subunits) + 0.010648 Diisoheptadecanoylphosphatidylethanolamine + 0.010648 Dianteisoheptadecanoylphosphatidylethanolamine + 0.010648 Diisoheptadecanoylphosphatidylglycerol + 0.010648 Dianteisoheptadecanoylphosphatidylglycerol + 0.010648 Stearoylcardiolipin (B. subtilis) + 0.010648 Isoheptadecanoylcardiolipin (B. subtilis) + 0.010648 Anteisoheptadecanoylcardiolipin (B. subtilis) + Protein biosynthesis + DNA replication + RNA transcription => 40 ADP + 39.9969 Phosphate + 0.484613 PPi + 40 H+ + 0.00309647 Dimethylbenzimidazole + 0.00309647 Cobinamide + Biomass + 0.00309647 apo-ACP + 0.0250106 Peptidoglycan polymer (n-1 subunits) in the cytosol. GramNegativeBiomass auto biomass, no gene assigned.
- Undecaprenyl-diphospho-N-acetylmuramoyl--N-acetylglucosamine-L-ala-D-glu-meso-2-6-diaminopimeloyl-D-ala-D-ala + Peptidoglycan polymer (n-1 subunits) <=> Bactoprenyl diphosphate + Peptidoglycan polymer (n subunits) in the cytosol. Peptidoglycan subunit synthesis, encoded by AUW17_RS05930.
- Glycerol-3-phosphate + CDP-1,2-dianteisoheptadecanoylglycerol => CMP + Dianteisoheptadecanoylphosphatidylglycerophosphate in the cytosol. anteisoheptadecanoyl-CDPdiacylglycerol:sn-glycerol-3-phosphate 3-phosphatidyltransferase (EC 2.7.8.5), no gene assigned.
- H2O + Dianteisoheptadecanoylphosphatidylglycerophosphate => Phosphate + H+ + Dianteisoheptadecanoylphosphatidylglycerol in the cytosol. anteisoheptadecanoyl-Phosphatidylglycerophosphate phosphohydrolase (EC 3.1.3.27), no gene assigned.
- 2 Dianteisoheptadecanoylphosphatidylglycerol => Glycerol + Anteisoheptadecanoylcardiolipin (B. subtilis) in the cytosol. anteisoheptadecanoyl-cardiolipin synthase, no gene assigned.
- Glycerol-3-phosphate + fa12coa => CoA + 1-anteisoheptadecanoyl-sn-glycerol 3-phosphate in the cytosol. anteisoheptadecanoyl-glycerol-3-phosphate O-acyltransferase (EC 2.3.1.15), no gene assigned.
- CoA + 2 H+ + 12-methyl-tetra-decanoyl-ACP <=> fa4coa + ACP in the cytosol. 12-methyl-tetra-decanoyl-ACP:[acyl-carrier-protein] transferase (EC 2.3.1.0), encoded by AUW17_RS11120.
- fa4coa + 1-anteisopentadecanoyl-sn-glycerol 3-phosphate => CoA + H+ + 1,2-dianteisopentadecanoyl-sn-glycerol 3-phosphate in the cytosol. anteisopentadecanoyl-1-acylglycerol-3-phosphate O-acyltransferase (EC 2.3.1.51), encoded by AUW17_RS00650 and AUW17_RS00710.
- CTP + 1,2-dianteisopentadecanoyl-sn-glycerol 3-phosphate <=> PPi + H+ + CDP-1,2-dianteisopentadecanoylglycerol in the cytosol. anteisopentadecanoyl-phosphatidate cytidylyltransferase (EC 2.7.7.41), encoded by AUW17_RS08970.
- L-Serine + CDP-1,2-dianteisopentadecanoylglycerol => CMP + 2 H+ + Dianteisopentadecanoylphosphatidylserine in the cytosol. anteisopentadecanoyl-CDPdiacylglycerol-serine O-phosphatidyltransferase (EC 2.7.8.8), encoded by AUW17_RS04955.
- 2 H+ + Dianteisopentadecanoylphosphatidylserine <=> CO2 + Dianteisopentadecanoylphosphatidylethanolamine in the cytosol. anteisopentadecanoyl-phosphatidylserine decarboxylase (EC 4.1.1.65), encoded by AUW17_RS02495.
- ATP + 1,2-Dianteisopentadecanoyl-sn-glycerol <=> ADP + 1,2-dianteisopentadecanoyl-sn-glycerol 3-phosphate in the cytosol. anteisopentadecanoyl-Diacylglycerol kinase (EC 2.7.1.107), encoded by AUW17_RS08030.
- CoA + 2 H+ + 12-methyl-tridecanoyl-ACP <=> fa1coa + ACP in the cytosol. 12-methyl-tridecanoyl-ACP:[acyl-carrier-protein] transferase (EC 2.3.1.0), encoded by AUW17_RS11120.
- fa1coa + 1-isotetradecanoyl-sn-glycerol 3-phosphate => CoA + H+ + 1,2-diisotetradecanoyl-sn-glycerol 3-phosphate in the cytosol. isotetradecanoyl-1-acylglycerol-3-phosphate O-acyltransferase (EC 2.3.1.51), encoded by AUW17_RS00650 and AUW17_RS00710.
- CTP + 1,2-diisotetradecanoyl-sn-glycerol 3-phosphate <=> PPi + H+ + CDP-1,2-diisotetradecanoylglycerol in the cytosol. isotetradecanoyl-phosphatidate cytidylyltransferase (EC 2.7.7.41), encoded by AUW17_RS08970.
- L-Serine + CDP-1,2-diisotetradecanoylglycerol => CMP + 2 H+ + Diisotetradecanoylphosphatidylserine in the cytosol. isotetradecanoyl-CDPdiacylglycerol-serine O-phosphatidyltransferase (EC 2.7.8.8), encoded by AUW17_RS04955.
- 2 H+ + Diisotetradecanoylphosphatidylserine <=> CO2 + Diisotetradecanoylphosphatidylethanolamine in the cytosol. isotetradecanoyl-phosphatidylserine decarboxylase (EC 4.1.1.65), encoded by AUW17_RS02495.
- ATP + 1,2-Diisotetradecanoyl-sn-glycerol <=> ADP + 1,2-diisotetradecanoyl-sn-glycerol 3-phosphate in the cytosol. isotetradecanoyl-Diacylglycerol kinase (EC 2.7.1.107), encoded by AUW17_RS08030.
- CoA + 2 H+ + 15-methyl-hexa-decanoyl-ACP <=> fa11coa + ACP in the cytosol. 15-methyl-hexa-decanoyl-ACP:[acyl-carrier-protein] transferase (EC 2.3.1.0), encoded by AUW17_RS11120.
- fa11coa + 1-isoheptadecanoyl-sn-glycerol 3-phosphate => CoA + H+ + 1,2-diisoheptadecanoyl-sn-glycerol 3-phosphate in the cytosol. isoheptadecanoyl-1-acylglycerol-3-phosphate O-acyltransferase (EC 2.3.1.51), encoded by AUW17_RS00650 and AUW17_RS00710.
- ATP + 1,2-Diisoheptadecanoyl-sn-glycerol <=> ADP + 1,2-diisoheptadecanoyl-sn-glycerol 3-phosphate in the cytosol. isoheptadecanoyl-Diacylglycerol kinase (EC 2.7.1.107), encoded by AUW17_RS08030.
- CTP + 1,2-diisoheptadecanoyl-sn-glycerol 3-phosphate <=> PPi + H+ + CDP-1,2-diisoheptadecanoylglycerol in the cytosol. isoheptadecanoyl-phosphatidate cytidylyltransferase (EC 2.7.7.41), encoded by AUW17_RS08970.
- L-Serine + CDP-1,2-diisoheptadecanoylglycerol => CMP + 2 H+ + Diisoheptadecanoylphosphatidylserine in the cytosol. isoheptadecanoyl-CDPdiacylglycerol-serine O-phosphatidyltransferase (EC 2.7.8.8), encoded by AUW17_RS04955.
- 2 H+ + Diisoheptadecanoylphosphatidylserine <=> CO2 + Diisoheptadecanoylphosphatidylethanolamine in the cytosol. isoheptadecanoyl-phosphatidylserine decarboxylase (EC 4.1.1.65), encoded by AUW17_RS02495.
- Glycerol-3-phosphate + CDP-1,2-diisoheptadecanoylglycerol => CMP + Diisoheptadecanoylphosphatidylglycerophosphate in the cytosol. isoheptadecanoyl-CDPdiacylglycerol:sn-glycerol-3-phosphate 3-phosphatidyltransferase (EC 2.7.8.5), no gene assigned.
- H2O + Diisoheptadecanoylphosphatidylglycerophosphate => Phosphate + H+ + Diisoheptadecanoylphosphatidylglycerol in the cytosol. isoheptadecanoyl-Phosphatidylglycerophosphate phosphohydrolase (EC 3.1.3.27), no gene assigned.
- 2 Diisoheptadecanoylphosphatidylglycerol => Glycerol + Isoheptadecanoylcardiolipin (B. subtilis) in the cytosol. isoheptadecanoyl-cardiolipin synthase, no gene assigned.
- Glycerol-3-phosphate + fa11coa => CoA + 1-isoheptadecanoyl-sn-glycerol 3-phosphate in the cytosol. isoheptadecanoyl-glycerol-3-phosphate O-acyltransferase (EC 2.3.1.15), no gene assigned.
- Isovaleryl-CoA + ACP <=> CoA + H+ + isovaleryl-ACP in the cytosol. 3-methylbutanoyl-CoA:[acyl-carrier-protein] transferase (EC 2.3.1.0), encoded by AUW17_RS11120.
- Malonyl-acyl-carrierprotein- + isovaleryl-ACP => CO2 + ACP + 5-methyl-3-oxo-hexanoyl-ACP in the cytosol. 3-methylbutanoyl-ACP:malonyl-[acyl-carrier-protein] C-acyltransferase (decarboxylating) (EC 2.3.1.0), encoded by AUW17_RS08790 and AUW17_RS10900 and AUW17_RS11290 and AUW17_RS01265 and AUW17_RS02455.
- NADPH + H+ + 5-methyl-3-oxo-hexanoyl-ACP <=> NADP + 5-methyl-3-hydroxy-hexanoyl-ACP in the cytosol. 5-methyl-3-oxo-hexanoyl-ACP:NADP+ oxidoreductase (EC 1.1.1.0), encoded by AUW17_RS06010 and AUW17_RS04210.
- 5-methyl-3-hydroxy-hexanoyl-ACP => H2O + 5-methyl-trans-hex-2-enoyl-ACP in the cytosol. 5-methyl-3-hydroxy-hexanoyl-ACP hydro-lyase (EC 4.2.1.0), no gene assigned.
- NADH + H+ + 5-methyl-trans-hex-2-enoyl-ACP => NAD + 5-methyl-hexanoyl-ACP in the cytosol. 5-methyl-trans-hex-2-enoyl-ACP:NAD+ oxidoreductase (A-specific) (EC 1.3.1.0), encoded by AUW17_RS07550.
- Malonyl-acyl-carrierprotein- + 5-methyl-hexanoyl-ACP => CO2 + ACP + 7-methyl-3-oxo-octanoyl-ACP in the cytosol. 5-methyl-hexanoyl-ACP:malonyl-[acyl-carrier-protein] C-acyltransferase (decarboxylating) (EC 2.3.1.0), encoded by AUW17_RS08790 and AUW17_RS10900 and AUW17_RS11290 and AUW17_RS01265 and AUW17_RS02455.
- NADPH + H+ + 7-methyl-3-oxo-octanoyl-ACP <=> NADP + 7-methyl-3-hydroxy-octanoyl-ACP in the cytosol. 7-methyl-3-oxo-octanoyl-ACP:NADP+ oxidoreductase (EC 1.1.1.0), encoded by AUW17_RS06010 and AUW17_RS04210.
- 7-methyl-3-hydroxy-octanoyl-ACP => H2O + 7-methyl-trans-oct-2-enoyl-ACP in the cytosol. 7-methyl-3-hydroxy-octanoyl-ACP hydro-lyase (EC 4.2.1.0), no gene assigned.
- NADH + H+ + 7-methyl-trans-oct-2-enoyl-ACP => NAD + 7-methyl-octanoyl-ACP in the cytosol. 7-methyl-trans-oct-2-enoyl-ACP:NAD+ oxidoreductase (A-specific) (EC 1.3.1.0), encoded by AUW17_RS07550.
- Malonyl-acyl-carrierprotein- + 7-methyl-octanoyl-ACP => CO2 + ACP + 9-methyl-3-oxo-decanoyl-ACP in the cytosol. 7-methyl-octanoyl-ACP:malonyl-[acyl-carrier-protein] C-acyltransferase (decarboxylating) (EC 2.3.1.0), encoded by AUW17_RS08790 and AUW17_RS10900 and AUW17_RS11290 and AUW17_RS01265 and AUW17_RS02455.
- NADPH + H+ + 9-methyl-3-oxo-decanoyl-ACP <=> NADP + 9-methyl-3-hydroxy-decanoyl-ACP in the cytosol. 9-methyl-3-oxo-decanoyl-ACP:NADP+ oxidoreductase (EC 1.1.1.0), encoded by AUW17_RS06010 and AUW17_RS04210.
- 9-methyl-3-hydroxy-decanoyl-ACP => H2O + 9-methyl-trans-dec-2-enoyl-ACP in the cytosol. 9-methyl-3-hydroxy-decanoyl-ACP hydro-lyase (EC 4.2.1.0), no gene assigned.
- NADH + H+ + 9-methyl-trans-dec-2-enoyl-ACP => NAD + 9-methyl-decanoyl-ACP in the cytosol. 9-methyl-trans-dec-2-enoyl-ACP:NAD+ oxidoreductase (A-specific) (EC 1.3.1.0), encoded by AUW17_RS07550.
- Malonyl-acyl-carrierprotein- + 9-methyl-decanoyl-ACP => CO2 + ACP + 11-methyl-3-oxo-dodecanoyl-ACP in the cytosol. 9-methyl-decanoyl-ACP:malonyl-[acyl-carrier-protein] C-acyltransferase (decarboxylating) (EC 2.3.1.0), encoded by AUW17_RS08790 and AUW17_RS10900 and AUW17_RS11290 and AUW17_RS01265 and AUW17_RS02455.
- NADPH + H+ + 11-methyl-3-oxo-dodecanoyl-ACP <=> NADP + 11-methyl-3-hydroxy-dodecanoyl-ACP in the cytosol. 11-methyl-3-oxo-dodecanoyl-ACP:NADP+ oxidoreductase (EC 1.1.1.0), encoded by AUW17_RS06010 and AUW17_RS04210.
- 11-methyl-3-hydroxy-dodecanoyl-ACP => H2O + 11-methyl-trans-dodec-2-enoyl-ACP in the cytosol. 11-methyl-3-hydroxy-dodecanoyl-ACP hydro-lyase (EC 4.2.1.0), no gene assigned.
- NADH + H+ + 11-methyl-trans-dodec-2-enoyl-ACP => NAD + 11-methyl-dodecanoyl-ACP in the cytosol. 11-methyl-trans-dodec-2-enoyl-ACP:NAD+ oxidoreductase (A-specific) (EC 1.3.1.0), encoded by AUW17_RS07550.
- Malonyl-acyl-carrierprotein- + 11-methyl-dodecanoyl-ACP => CO2 + ACP + 13-methyl-3-oxo-tetra-decanoyl-ACP in the cytosol. 11-methyl-dodecanoyl-ACP:malonyl-[acyl-carrier-protein] C-acyltransferase (decarboxylating) (EC 2.3.1.0), encoded by AUW17_RS08790 and AUW17_RS10900 and AUW17_RS11290 and AUW17_RS01265 and AUW17_RS02455.
- NADPH + H+ + 13-methyl-3-oxo-tetra-decanoyl-ACP <=> NADP + 13-methyl-3-hydroxy-tetra-decanoyl-ACP in the cytosol. 13-methyl-3-oxo-tetra-decanoyl-ACP:NADP+ oxidoreductase (EC 1.1.1.0), encoded by AUW17_RS06010 and AUW17_RS04210.
- 13-methyl-3-hydroxy-tetra-decanoyl-ACP => H2O + 13-methyl-trans-tetra-dec-2-enoyl-ACP in the cytosol. 13-methyl-3-hydroxy-tetra-decanoyl-ACP hydro-lyase (EC 4.2.1.0), no gene assigned.
- NADH + H+ + 13-methyl-trans-tetra-dec-2-enoyl-ACP => NAD + 13-methyl-tetra-decanoyl-ACP in the cytosol. 13-methyl-trans-tetra-dec-2-enoyl-ACP:NAD+ oxidoreductase (A-specific) (EC 1.3.1.0), encoded by AUW17_RS07550.
- Malonyl-acyl-carrierprotein- + 13-methyl-tetra-decanoyl-ACP => CO2 + ACP + 15-methyl-3-oxo-hexa-decanoyl-ACP in the cytosol. 13-methyl-tetra-decanoyl-ACP:malonyl-[acyl-carrier-protein] C-acyltransferase (decarboxylating) (EC 2.3.1.0), encoded by AUW17_RS08790 and AUW17_RS10900 and AUW17_RS11290 and AUW17_RS01265 and AUW17_RS02455.
- NADPH + H+ + 15-methyl-3-oxo-hexa-decanoyl-ACP <=> NADP + 15-methyl-3-hydroxy-hexa-decanoyl-ACP in the cytosol. 15-methyl-3-oxo-hexa-decanoyl-ACP:NADP+ oxidoreductase (EC 1.1.1.0), encoded by AUW17_RS06010 and AUW17_RS04210.
- 15-methyl-3-hydroxy-hexa-decanoyl-ACP => H2O + 15-methyl-trans-hexa-dec-2-enoyl-ACP in the cytosol. 15-methyl-3-hydroxy-hexa-decanoyl-ACP hydro-lyase (EC 4.2.1.0), no gene assigned.
- NADH + H+ + 15-methyl-trans-hexa-dec-2-enoyl-ACP => NAD + 15-methyl-hexa-decanoyl-ACP in the cytosol. 15-methyl-trans-hexa-dec-2-enoyl-ACP:NAD+ oxidoreductase (A-specific) (EC 1.3.1.0), encoded by AUW17_RS07550.
- NADPH + H+ + 4-methyl-3-oxo-pentanoyl-ACP <=> NADP + 4-methyl-3-hydroxy-pentanoyl-ACP in the cytosol. 4-methyl-3-oxo-pentanoyl-ACP:NADP+ oxidoreductase (EC 1.1.1.0), encoded by AUW17_RS06010 and AUW17_RS04210.
- NADPH + H+ + 4-methyl-3-oxo-hexanoyl-ACP <=> NADP + 4-methyl-3-hydroxy-hexanoyl-ACP in the cytosol. 4-methyl-3-oxo-hexanoyl-ACP:NADP+ oxidoreductase (EC 1.1.1.0), encoded by AUW17_RS06010 and AUW17_RS04210.
- 4-methyl-3-hydroxy-hexanoyl-ACP => H2O + 4-methyl-trans-hex-2-enoyl-ACP in the cytosol. 4-methyl-3-hydroxy-hexanoyl-ACP hydro-lyase (EC 4.2.1.0), no gene assigned.